One subsystem of Path2Models BMID000000141717, a genome-scale metabolic model of Flavobacterium branchiophilum (strain FL-15): 14 reactions and 19 genes.
The model assigns no subsystems; reactions are grouped by the KEGG pathway of their KEGG reaction, so a group may be only a fragment of its pathway. Arrows are two-way because the pipeline did not curate directions.

1. Acetyl-CoA:acetyl-CoA C-acetyltransferase, EC 2.3.1.16, 2.3.1.9
   CoA + acetoacetyl-CoA(4-) ⇌ 2 acetyl-CoA(4-)  (intracellular)
   Genes: FBFL15_1291
   KEGG R00238

2. Acetyl-CoA:carbon-dioxide ligase (ADP-forming), EC 6.4.1.2
   H(+) + malonyl-CoA(5-) + ADP + phosphate ⇌ acetyl-CoA(4-) + ATP + bicarbonate  (intracellular)
   Genes: FBFL15_0284 or FBFL15_0285 or FBFL15_0552 or FBFL15_1301
   KEGG R00742

3. Propanoyl-CoA:carbon-dioxide ligase (ADP-forming), EC 6.4.1.3
   H(+) + (S)-methylmalonyl-CoA(5-) + ADP + phosphate ⇌ ATP + bicarbonate + propionyl-CoA(4-)  (intracellular)
   Genes: FBFL15_0824
   KEGG R01859

4. Propionyladenylate:CoA propionyltransferase, EC 6.2.1.1, 6.2.1.17
   H(+) + AMP + propionyl-CoA(4-) ⇌ CoA + propanoyl-AMP(1-)  (intracellular)
   Genes: FBFL15_1792 or FBFL15_1793
   KEGG R00926

5. ATP:propanoate adenylyltransferase, EC 2.8.3.1, 6.2.1.1, 6.2.1.17
   H(+) + ATP + propionate ⇌ diphosphate(3-) + propanoyl-AMP(1-)  (intracellular)
   Genes: FBFL15_1792 or FBFL15_1793
   KEGG R01354

6. beta-alanine:2-oxoglutarate aminotransferase, EC 2.6.1.19, 2.6.1.55
   3-oxopropanoate + L-glutamate ⇌ beta-alanine zwitterion + 2-oxoglutarate  (intracellular)
   Genes: FBFL15_1059
   KEGG R00908

7. L-Alanine:3-oxopropanoate aminotransferase, EC 2.6.1.18
   3-oxopropanoate + L-alanine zwitterion ⇌ beta-alanine zwitterion + pyruvate  (intracellular)
   Genes: FBFL15_1059
   KEGG R00907

8. (2S,3R)-3-Hydroxybutane-1,2,3-tricarboxylate hydro-lyase, EC 4.2.1.99
   (2S,3R)-3-hydroxybutane-1,2,3-tricarboxylate ⇌ (Z)-but-2-ene-1,2,3-tricarboxylate + H2O  (intracellular)
   Genes: FBFL15_2157
   KEGG R04425

9. 1-aminocyclopropane-1-carboxylate aminohydrolase (isomerizing), EC 3.5.99.7
   NH4(+) + 2-oxobutanoate ⇌ 1-aminocyclopropanecarboxylic acid zwitterion + H2O  (intracellular)
   Genes: FBFL15_2371 or MetaCyc_GHGD_2371_MONOMER
   KEGG R00997

10. Propane-1,3-diol:NAD+ 1-oxidoreductase, EC 1.1.1.1, 1.1.1.202
   H(+) + NADH(2-) + propanal ⇌ propan-1-ol + NAD(+)  (intracellular)
   Genes: MetaCyc_GHGD_2158_MONOMER
   KEGG R02377

11. Succinate:CoA ligase (ADP-forming), EC 6.2.1.4, 6.2.1.5
   ADP + phosphate + succinyl-CoA(5-) ⇌ CoA + succinate(2-) + ATP  (intracellular)
   Genes: FBFL15_1971 or FBFL15_2079
   KEGG R00405

12. Succinate:CoA ligase (GDP-forming), EC 6.2.1.4
   H(+) + CoA + succinate(2-) + GTP ⇌ GDP(2-) + phosphate + succinyl-CoA(5-)  (intracellular)
   Genes: FBFL15_1971 or FBFL15_2079
   KEGG R00432

13. (R)-Methylmalonyl-CoA CoA-carbonylmutase, EC 5.4.99.2
   succinyl-CoA(5-) ⇌ (R)-methylmalonyl-CoA(5-)  (intracellular)
   Genes: FBFL15_0759 or FBFL15_0760 or FBFL15_2050
   KEGG R00833

14. Methylmalonyl-CoA epimerase, EC 5.1.99.1
   (R)-methylmalonyl-CoA(5-) ⇌ (S)-methylmalonyl-CoA(5-)  (intracellular)
   Genes: FBFL15_0325
   KEGG R02765

Subsystem: Propanoate metabolism